Terpenoid backbone biosynthesis in Firmicutes bacterium CAG:552
Subsystem of 1263029.0 (lanl/friendlyNets), a genome-scale metabolic model of Firmicutes bacterium CAG:552. It holds 13 reactions and 3 genes.
The model file names no subsystems; reactions are grouped by the subsystem or pathway that their identifiers have in BiGG, VMH, KEGG or MetaCyc, so a group may be only a fragment of its pathway.

- NADP + 2-C-methyl-D-erythritol4-phosphate <-> NADPH + 1-deoxy-D-xylulose5-phosphate + H+ in the cytosol. 1-Deoxy-D-xylulose-5-phosphate isomeroreductase (EC 1.1.1.267), encoded by CDB27096.1.
- 2 NADPH + 2 H+ + HMG-CoA -> Mevalonic acid + 2 NADP + CoA in the cytosol. (R)-Mevalonate:NADP+ oxidoreductase (CoA acylating) (EC 1.1.1.34), no gene assigned.
- CTP + 2-C-methyl-D-erythritol4-phosphate -> PPi + 4--cytidine5-diphospho-2-C-methyl-D-erythritol in the cytosol. CTP: 2-C-Methyl-D-erythritol 4-phosphate cytidylyltransferase (EC 2.7.7.60), no gene assigned.
- 4--cytidine5-diphospho-2-C-methyl-D-erythritol + ATP -> ADP + H+ + 2-phospho-4--cytidine5-diphospho-2-C-methyl-D-erythritol in the cytosol. ATP:4-(Cytidine 5'-diphospho)-2-C-methyl-D-erythritol 2-phosphotransferase (EC 2.7.1.148), no gene assigned.
- 2-phospho-4--cytidine5-diphospho-2-C-methyl-D-erythritol <-> 2-C-methyl-D-erythritol2-4-cyclodiphosphate + CMP in the cytosol. 2-Phospho-4-(cytidine 5'-diphospho)-2-C-methyl-D-erythritol CMP-lyase (cyclizing) (EC 4.6.1.12), encoded by CDB26138.1.
- 2 H+ + 2-C-methyl-D-erythritol2-4-cyclodiphosphate + 2 Reducedferredoxin -> H2O + 1-Hydroxy-2-methyl-2-butenyl 4-diphosphate + 2 Oxidizedferredoxin in the cytosol. (E)-4-hydroxy-3-methylbut-2-en-1-yl-diphosphate:oxidized ferredoxinoxidoreductase (hydrating) (EC 1.17.7.1), no gene assigned.
- NADH + H+ + 1-Hydroxy-2-methyl-2-butenyl 4-diphosphate -> DMAPP + H2O + NAD in the cytosol. 1-hydroxy-2-methyl-2-(E)-butenyl 4-diphosphate reductase (dmpp) (EC 1.17.1.2), no gene assigned.
- Isopentenyldiphosphate + DMAPP -> PPi + H+ + Geranyldiphosphate in the cytosol. Dimethylallyl-diphosphate:isopentenyl-diphosphate (EC 2.5.1.1), no gene assigned.
- Geranyldiphosphate + Isopentenyldiphosphate -> PPi + H+ + Farnesyldiphosphate in the cytosol. Geranyl-diphosphate:isopentenyl-diphosphate geranyltrans-transferase (EC 2.5.1.10), encoded by CDB27038.1.
- 4 Isopentenyldiphosphate + Farnesyldiphosphate -> 4 PPi + 4 H+ + all-trans-Heptaprenyl diphosphate in the cytosol. (2E,6E)-farnesyl-diphosphate:isopentenyl-diphosphate farnesyltranstransferase (adding 4 isopentenyl units) (EC 2.5.1.30), no gene assigned.
- NADPH + H+ + 1-Hydroxy-2-methyl-2-butenyl 4-diphosphate -> H2O + NADP + Isopentenyldiphosphate in the cytosol. isopentenyl-diphosphate:NAD(P)+ oxidoreductase (EC 1.17.1.2), no gene assigned.
- 7 Isopentenyldiphosphate + trans,trans,cis-Geranylgeranyl diphosphate -> 7 PPi + 7 H+ + Bactoprenyl diphosphate in the cytosol. (2E,6E)-farnesyl-diphosphate:isopentenyl-diphosphate cistransferase (adding 8 isopentenyl units) (EC 2.5.1.31), no gene assigned.
- ATP + H+ + Isopentenyl phosphate -> ADP + Isopentenyldiphosphate in the cytosol. isopentenyl phosphate kinase (EC 2.7.4.-, 2.7.4.26), no gene assigned.

Genes: CDB27096.1, CDB26138.1, CDB27038.1